A KEGG organism pathway
Organism: Sphingobium sp. YG1 (Prokaryotes > Bacteria > Alphaproteobacteria > Sphingobium)
Derived from the reference map by orthology, which does not show that the pathway is active here.

Reactions:
L-Methionine => S-Adenosyl-L-methionine. Orthophosphate + Diphosphate + S-Adenosyl-L-methionine <=> ATP + L-Methionine + H2O (R00177, EC 2.5.1.6). Catalysed by S-adenosylmethionine synthetase: YGS_C1P1420.
cis-beta-D-Glucosyl-2-hydroxycinnamate => cis-2-Hydroxycinnamate. cis-beta-D-Glucosyl-2-hydroxycinnamate + H2O <=> cis-2-Hydroxycinnamate + D-Glucose (R04998, EC 3.2.1.21). Catalysed by beta-glucosidase: YGS_C2P0390, YGS_C2P0904, YGS_C2P1084, YGS_C2P1100, YGS_C2P1101, YGS_C2P1262; beta-glucosidase: YGS_C1P0054, YGS_C1P1630, YGS_C2P1078.
3-Dehydroshikimate => 3,5-Dehydroshikimate. 3-Dehydroshikimate + NADP+ <=> 3,5-Dehydroshikimate + NADPH + H+ (R12885, EC 1.1.1.25). Catalysed by shikimate dehydrogenase: YGS_C1P2579.

Name of this pathway: Biosynthesis of various plant secondary metabolites - Sphingobium sp. YG1
KEGG pathway spyg00999
Class: Metabolism > Biosynthesis of other secondary metabolites
